ubiquinol-8 biosynthesis (eukaryotic) in Clostridiales bacterium UBA738
Subsystem of 1950931.0 (lanl/friendlyNets), a genome-scale metabolic model of Clostridiales bacterium UBA738. It holds 3 reactions.
The model file names no subsystems; reactions are grouped by the subsystem or pathway that their identifiers have in BiGG, VMH, KEGG or MetaCyc, so a group may be only a fragment of its pathway.

1. RXN-9277 (rxn25474_c0), EC 1.14.13.-
   NADPH + O2 + H+ + 3-Octaprenyl-4-hydroxybenzoate => 3,4-dihydroxy-5-all-trans-octaprenylbenzoate + H2O + NADP  (cytosol)

2. 3-octaprenyl-4,5-dihydroxybenzoate methyltransferase (rxn22114_c0), EC 2.1.1.114
   S-Adenosyl-L-methionine + 3,4-dihydroxy-5-all-trans-octaprenylbenzoate => S-Adenosyl-homocysteine + H+ + 3-(3,7,11,15,19,23-octamethyltetracosa-2,6,10,14,18,22-hexaenyl) -4-hydroxy-5-methoxy-benzoic acid  (cytosol)

3. RXN-9283 (rxn25479_c0), EC 4.1.1.-
   3-(3,7,11,15,19,23-octamethyltetracosa-2,6,10,14,18,22-hexaenyl) -4-hydroxy-5-methoxy-benzoic acid + H+ => CO2 + 2-Octaprenyl-6-methoxyphenol  (cytosol)